Cell wall biosynthesis in Staphylococcus epidermidis VCU117
Subsystem of AGORA2 Staphylococcus epidermidis VCU117, a genome-scale metabolic model of Staphylococcus epidermidis VCU117, version 2.01. It holds 83 reactions and 51 genes.

1. dTDP-4-amino-4,6-dideoxy-D-glucose ammonia-lyase(dTDP-3-oxo-4,6-dideoxy-D-glucose-forming) (ADDGAL)
   dTDP-4-amino-4,6-dideoxy-D-galactose <=> dTDP-3-oxo-4,6-dideoxy-D-glucose + Ammonium  (cytosol)
   Genes: SEVCU117_RS07690 or WP_002438698.1

2. R07384 (CDPEAS)
   CMP + 2 H+ + Plasmenylethanolamine <=> 1-Alkenyl-2-acylglycerol + CDP-ethanolamine(1-)  (cytosol)
   Genes: SEVCU117_RS02410 or WP_002446226.1

3. CDP-glycerol polyglycerophosphate glycerophosphotransferase (CDPGLYCGPT)
   N-Acetyl-beta-D-mannosaminyl-1,4-N-acetyl-D- glucosaminyldiphosphoundecaprenol + 45 CDPglycerol <=> 45 CMP + 45 H+ + Prenol-45n teichoic acid  (cytosol)
   Genes: (SEVCU117_RS01795 or SEVCU117_RS0111535) and SEVCU117_RS05160

4. D-alanine-polyphosphoribitol ligase (ALAPGPL)
   45 D-alanine + 45 ATP + Prenol-45n teichoic acid => 45 AMP + 45 H2O + 45 Diphosphate + Prenol-45n teichoic acid-alanine substituted  (cytosol)
   Genes: SEVCU117_RS10195 and (SEVCU117_RS10205 or dltC) and SEVCU117_RS10210 and SEVCU117_RS10200

5. Teichoic acid D-alanine substituted export (TECAAE)
   Peptidoglycan polymer (n-1 subunits) + Prenol-45n teichoic acid-alanine substituted <=> glycerol teichoic acid (n=45), linked, D-ala substituted + Undecaprenyl phosphate  (cytosol)
   Genes: (SEVCU117_RS00470 or SEVCU117_RS05165 or SEVCU117_RS02095) and (SEVCU117_RS00465 or SEVCU117_RS05170)

6. UDP-N-acetylglucosamine:undecaprenylphosphate N-acetylglucosamine -1-phosphate transferase (ACGAMT), EC 2.7.8.33
   UDP-N-acetyl-alpha-D-glucosamine(2-) + Undecaprenyl phosphate => UMP + Undecaprenyl diphospho N-acetyl-glucosamine  (cytosol)
   Genes: SEVCU117_RS10895

7. Minor teichoic acid synthesis (n=30) (TECA4S)
   H2O + 30 UDP-N-acetyl-D-galactosamine(2-) + 30 UDPglucose <=> minor teichoic acid (acetylgalactosamine glucose phosphate, n=30) + 30 UDP + 30 UMP  (cytosol)

8. phospho-N-acetylmuramoyl-pentapeptide-transferase (gamma-glutamate) (PAPPT2), EC 2.7.8.13
   UDP-N-acetylmuramoyl-L-alanyl-gamma-D-glutamyl-L-lysyl-D-alanyl-D-alanine + Undecaprenyl phosphate => Undecaprenyl-diphospho-N-acetylmuramoyl-L-alanyl-gamma-D-glutamyl-L-lysyl-D-alanyl-D-alanine + UMP  (cytosol)
   Genes: SEVCU117_RS02410 or WP_002446226.1

9. UDP-N-acetylglucosamine-N-acetylmuramyl-(pentapeptide)pyrophosphoryl-undecaprenol N-acetylglucosamine transferase (UAGPT2), EC 2.4.1.227
   Undecaprenyl-diphospho-N-acetylmuramoyl-L-alanyl-gamma-D-glutamyl-L-lysyl-D-alanyl-D-alanine + UDP-N-acetyl-alpha-D-glucosamine(2-) => H+ + Undecaprenyl-diphospho-N-acetylmuramoyl-(N-acetylglucosamine)-L-alanyl-gamma-D-glutamyl-L-lysyl-D-alanyl-D-alanine + UDP  (cytosol)
   Genes: SEVCU117_RS04165 or EQW00_RS07115

10. glutamine synthetase (uaaGgla) (GLNSP2), EC 6.3.1.2
   ATP + Ammonium + Undecaprenyl-diphospho-N-acetylmuramoyl-(N-acetylglucosamine)-L-alanyl-gamma-D-glutamyl-L-lysyl-D-alanyl-D-alanine => ADP + H+ + phosphate + Undecaprenyl-diphospho-N-acetylmuramoyl-(N-acetylglucosamine)-L-alanyl-D-isoglutaminyl-L-lysyl-D-alanyl-D-alanine  (cytosol)
   Genes: SEVCU117_RS06445

11. phospho-N-acetylmuramoyl-pentapeptide-transferase (meso-2,6-diaminopimelate) (PAPPT3), EC 2.7.8.13
   Undecaprenyl phosphate + UDP-N-acetylmuramoyl-L-alanyl-D-glutamyl-meso-2,6-diaminopimeloyl-D-alanyl-D-alanine => Undecaprenyl-diphospho-N-acetylmuramoyl-L-alanyl-D-glutamyl-meso-2,6-diaminopimeloyl-D-alanyl-D-alanine + UMP  (cytosol)
   Genes: WP_002446226.1 or SEVCU117_RS02410

12. UDP-N-acetylglucosamine-N-acetylmuramyl-(pentapeptide)pyrophosphoryl-undecaprenol N-acetylglucosamine transferase (UAGPT3), EC 2.4.1.227
   UDP-N-acetyl-alpha-D-glucosamine(2-) + Undecaprenyl-diphospho-N-acetylmuramoyl-L-alanyl-D-glutamyl-meso-2,6-diaminopimeloyl-D-alanyl-D-alanine => H+ + Undecaprenyl-diphospho-N-acetylmuramoyl-(N-acetylglucosamine)-L-ala-D-glu-meso-2,6-diaminopimeloyl-D-ala-D-ala + UDP  (cytosol)
   Genes: SEVCU117_RS04165 or EQW00_RS07115

13. glutamine synthetase (uaagmda) (GLNSP3), EC 6.3.1.2
   ATP + Ammonium + Undecaprenyl-diphospho-N-acetylmuramoyl-(N-acetylglucosamine)-L-ala-D-glu-meso-2,6-diaminopimeloyl-D-ala-D-ala => ADP + H+ + phosphate + Undecaprenyl-diphospho-N-acetylmuramoyl-(N-acetylglucosamine)-L-alanyl-D-glutaminyl-meso-2,6-diaminopimeloyl-D-alanyl-D-alanine  (cytosol)
   Genes: SEVCU117_RS06445

14. Peptidoglycan subunit synthesis (PEPGLY)
   Peptidoglycan polymer (n-1 subunits) + H+ + Undecaprenyl-diphospho-N-acetylmuramoyl-(N-acetylglucosamine)-L-ala-D-glu-meso-2,6-diaminopimeloyl-D-ala-D-ala => Peptidoglycan polymer (n subunits) + CO2 + Undecaprenyl diphosphate  (cytosol)
   Genes: SEVCU117_RS01110 or SEVCU117_RS04555

15. undecaprenyl-diphosphatase (UDCPDP), EC 3.6.1.27
   H2O + Undecaprenyl diphosphate => H+ + phosphate + Undecaprenyl phosphate  (cytosol)
   Genes: EQW00_RS10365 or SEVCU117_RS04040

16. Teichoic acid glucose substituted export (TECAGE)
   Peptidoglycan polymer (n-1 subunits) + Prenol-45n teichoic acid-glucose substituted <=> glycerol teichoic acid (n=45), linked, glucose substituted + Undecaprenyl phosphate  (cytosol)
   Genes: (SEVCU117_RS00470 or SEVCU117_RS02095 or SEVCU117_RS05165) and (SEVCU117_RS05170 or SEVCU117_RS00465)

17. Teichoic acid unsubstituted export (TECAUE)
   Peptidoglycan polymer (n-1 subunits) + Prenol-45n teichoic acid <=> glycerol teichoic acid (n=45), linked, unsubstituted + Undecaprenyl phosphate  (cytosol)
   Genes: (SEVCU117_RS00470 or SEVCU117_RS05165 or SEVCU117_RS02095) and (SEVCU117_RS05170 or SEVCU117_RS00465)

18. Polyglycerol-phosphate alpha-glucosyltransferase (PGPGT)
   Prenol-45n teichoic acid + 45 UDPglucose <=> 45 H+ + Prenol-45n teichoic acid-glucose substituted + 45 UDP  (cytosol)
   Genes: SEVCU117_RS07765 or SEVCU117_RS05805 or SEVCU117_RS06815 or SEVCU117_RS11165 or SEVCU117_RS06110

19. Ethanolamine ammonia-lyase (ETHAAL), EC 4.3.1.7
   Ethanolamine => Acetaldehyde + Ammonium  (cytosol)
   Genes: SEVCU117_RS00280 or WP_002440416.1

20. glucosamine-1-phosphate N-acetyltransferase (G1PACT), EC 2.3.1.157
   Acetyl-CoA + D-Glucosamine 1-phosphate => N-Acetyl-D-glucosamine 1-phosphate + CoA + H+  (cytosol)
   Genes: 904335.3.181_5_4.peg

21. glutamine synthetase (uaaAgld) (GLNSP1), EC 6.3.1.2
   ATP + Ammonium + Undecaprenyl-diphospho-N-acetylmuramoyl-(N-acetylglucosamine)-L-alanyl-D-glutamyl-L-lysyl-D-alanyl-D-alanine => ADP + H+ + phosphate + Undecaprenyl-diphospho-N-acetylmuramoyl-(N-acetylglucosamine)-L-alanyl-D-glutaminyl-L-lysyl-D-alanyl-D-alanine  (cytosol)
   Genes: SEVCU117_RS06445

22. Hexadecanoyl(palmitoyl)-glycerol-3-phosphate O-acyltransferase (HDG3PACT)
   Glycerol 3-phosphate + fa6coa,Iso-C16:0 CoA Isohexadecanoyl-CoA <=> 1-hexadecanoyl-sn-glycerol 3-phosphate + CoA  (cytosol)
   Genes: plsY or (SEVCU117_RS06665 and SEVCU117_RS02645)

23. isoheptadecanoyl-UDP-glucosyltransferase (monoglucosyl) (IHDUDPMG)
   1,2-Diisoheptadecanoyl-sn-glycerol + UDPglucose <=> H+ + Monoglucosyl-1,2 diisoheptadecanoylglycerol + UDP  (cytosol)
   Genes: SEVCU117_RS09925

24. isoheptadecanoyl-UDP-glucosyltransferase (diglucosyl) (IHDUDPG)
   Monoglucosyl-1,2 diisoheptadecanoylglycerol + UDPglucose <=> Diglucosyl-1,2 diisoheptadecanoylglycerol + H+ + UDP  (cytosol)
   Genes: SEVCU117_RS09925

25. isoheptadecanoyl-lipoteichoic acid synthesis (n=24), linked, unsubstituted (TECA1SI17), EC 2.7.8.12
   24 CDPglycerol + Diglucosyl-1,2 diisoheptadecanoylglycerol <=> 24 CMP + 24 H+ + Isoheptadecanoyllipoteichoic acid (n=24), linked, unsubstituted  (cytosol)
   Genes: SEVCU117_RS0111535 or SEVCU117_RS01795

26. Isoheptadecanoyl-lipoteichoic acid synthesis n=24 linked glucose substituted (TECA2SI17)
   Isoheptadecanoyllipoteichoic acid (n=24), linked, unsubstituted + 24 UDPglucose <=> 24 H+ + Isoheptadecanoyllipoteichoic acid (n=24), linked, glucose substituted + 24 UDP  (cytosol)
   Genes: SEVCU117_RS06110 or SEVCU117_RS11165 or SEVCU117_RS05805 or SEVCU117_RS06815 or SEVCU117_RS07765

27. Isoheptadecanoyl-lipoteichoic acid synthesis n=24 unlinked D-alanine substituted (TECA3SI17)
   24 D-alanine + 24 ATP + Isoheptadecanoyllipoteichoic acid (n=24), linked, unsubstituted => 24 AMP + 24 H2O + Isoheptadecanoyllipoteichoic acid (n=24), linked, D-alanine substituted + 24 Diphosphate  (cytosol)
   Genes: SEVCU117_RS10210

28. isoheptadecanoyl-lipoteichoic acid synthesis (n=24), linked, N-acetylglucosamine substituted (TECA5SI17), EC 2.7.8.-
   Isoheptadecanoyllipoteichoic acid (n=24), linked, unsubstituted + 24 UDP-N-acetyl-alpha-D-glucosamine(2-) <=> 24 H+ + Isoheptadecanoyllipoteichoic acid (n=24), linked, N-acetyl-D-glucosamine + 24 UDP  (cytosol)
   Genes: SEVCU117_RS10895

29. isopentadecanoyl-UDP-glucosyltransferase (monoglucosyl) (IPDUDPMG)
   1,2-Diisopentadecanoyl-sn-glycerol + UDPglucose <=> H+ + Monoglucosyl-1,2 diisopentadecanoylglycerol + UDP  (cytosol)
   Genes: SEVCU117_RS09925

30. isopentadecanoyl-UDP-glucosyltransferase (diglucosyl) (IPDUDPG)
   Monoglucosyl-1,2 diisopentadecanoylglycerol + UDPglucose <=> Diglucosyl-1,2 diisopentadecanoylglycerol + H+ + UDP  (cytosol)
   Genes: SEVCU117_RS09925

31. isopentadecanoyl-lipoteichoic acid synthesis (n=24), linked, unsubstituted (TECA1SI15), EC 2.7.8.12
   24 CDPglycerol + Diglucosyl-1,2 diisopentadecanoylglycerol <=> 24 CMP + 24 H+ + Isopentadecanoyllipoteichoic acid (n=24), linked, unsubstituted  (cytosol)
   Genes: SEVCU117_RS01795 or SEVCU117_RS0111535

32. Isopentadecanoyl-lipoteichoic acid synthesis n=24 linked glucose substituted (TECA2SI15)
   Isopentadecanoyllipoteichoic acid (n=24), linked, unsubstituted + 24 UDPglucose <=> 24 H+ + Isopentadecanoyllipoteichoic acid (n=24), linked, glucose substituted + 24 UDP  (cytosol)
   Genes: SEVCU117_RS05805 or SEVCU117_RS06815 or SEVCU117_RS07765 or SEVCU117_RS11165 or SEVCU117_RS06110

33. Isopentadecanoyl-lipoteichoic acid synthesis n=24 unlinked D-alanine substituted (TECA3SI15)
   24 D-alanine + 24 ATP + Isopentadecanoyllipoteichoic acid (n=24), linked, unsubstituted => 24 AMP + 24 H2O + Isopentadecanoyllipoteichoic acid (n=24), linked, D-alanine substituted + 24 Diphosphate  (cytosol)
   Genes: SEVCU117_RS10210

34. isopentadecanoyl-lipoteichoic acid synthesis (n=24), linked, N-acetylglucosamine substituted (TECA5SI15), EC 2.7.8.-
   Isopentadecanoyllipoteichoic acid (n=24), linked, unsubstituted + 24 UDP-N-acetyl-alpha-D-glucosamine(2-) <=> 24 H+ + Isopentadecanoyllipoteichoic acid (n=24), linked, N-acetyl-D-glucosamine + 24 UDP  (cytosol)
   Genes: SEVCU117_RS10895

35. isotetradecanoyl-UDP-glucosyltransferase (monoglucosyl) (ITDUDPMG)
   1,2-Diisotetradecanoyl-sn-glycerol + UDPglucose <=> H+ + Monoglucosyl-1,2 diisotetradecanoylglycerol + UDP  (cytosol)
   Genes: SEVCU117_RS09925

36. isotetradecanoyl-UDP-glucosyltransferase (diglucosyl) (ITDUDPG)
   Monoglucosyl-1,2 diisotetradecanoylglycerol + UDPglucose <=> Diglucosyl-1,2 diisotetradecanoylglycerol + H+ + UDP  (cytosol)
   Genes: SEVCU117_RS09925

37. isotetradecanoyl-lipoteichoic acid synthesis (n=24), linked, unsubstituted (TECA1SI14), EC 2.7.8.12
   24 CDPglycerol + Diglucosyl-1,2 diisotetradecanoylglycerol <=> 24 CMP + 24 H+ + Isotetradecanoyllipoteichoic acid (n=24), linked, unsubstituted  (cytosol)
   Genes: SEVCU117_RS0111535 or SEVCU117_RS01795

38. Isotetradecanoyl-lipoteichoic acid synthesis n=24 linked glucose substituted (TECA2SI14)
   Isotetradecanoyllipoteichoic acid (n=24), linked, unsubstituted + 24 UDPglucose <=> 24 H+ + Isotetradecanoyllipoteichoic acid (n=24), linked, glucose substituted + 24 UDP  (cytosol)
   Genes: SEVCU117_RS11165 or SEVCU117_RS06110 or SEVCU117_RS07765 or SEVCU117_RS06815 or SEVCU117_RS05805

39. Isotetradecanoyl-lipoteichoic acid synthesis n=24 unlinked D-alanine substituted (TECA3SI14)
   24 D-alanine + 24 ATP + Isotetradecanoyllipoteichoic acid (n=24), linked, unsubstituted => 24 AMP + 24 H2O + Isotetradecanoyllipoteichoic acid (n=24), linked, D-alanine substituted + 24 Diphosphate  (cytosol)
   Genes: SEVCU117_RS10210

40. isotetradecanoyl-lipoteichoic acid synthesis (n=24), linked, N-acetylglucosamine substituted (TECA5SI14), EC 2.7.8.-
   Isotetradecanoyllipoteichoic acid (n=24), linked, unsubstituted + 24 UDP-N-acetyl-alpha-D-glucosamine(2-) <=> 24 H+ + Isotetradecanoyllipoteichoic acid (n=24), linked, N-acetyl-D-glucosamine + 24 UDP  (cytosol)
   Genes: SEVCU117_RS10895

41. isohexadecanoyl-UDP-glucosyltransferase (monoglucosyl) (IXDUDPMG)
   1,2-Diisohexadecanoyl-sn-glycerol + UDPglucose <=> H+ + Monoglucosyl-1,2 diisohexadecanoylglycerol + UDP  (cytosol)
   Genes: SEVCU117_RS09925

42. isohexadecanoyl-UDP-glucosyltransferase (diglucosyl) (IXDUDPG)
   Monoglucosyl-1,2 diisohexadecanoylglycerol + UDPglucose <=> Diglucosyl-1,2 diisohexadecanoylglycerol + H+ + UDP  (cytosol)
   Genes: SEVCU117_RS09925

43. isohexadecanoyl-lipoteichoic acid synthesis (n=24), linked, unsubstituted (TECA1SI16), EC 2.7.8.12
   24 CDPglycerol + Diglucosyl-1,2 diisohexadecanoylglycerol <=> 24 CMP + 24 H+ + Isohexadecanoyllipoteichoic acid (n=24), linked, unsubstituted  (cytosol)
   Genes: SEVCU117_RS0111535 or SEVCU117_RS01795

44. Isohexadecanoyl-lipoteichoic acid synthesis n=24 linked glucose substituted (TECA2SI16)
   Isohexadecanoyllipoteichoic acid (n=24), linked, unsubstituted + 24 UDPglucose <=> 24 H+ + Isohexadecanoyllipoteichoic acid (n=24), linked, glucose substituted + 24 UDP  (cytosol)
   Genes: SEVCU117_RS06110 or SEVCU117_RS11165 or SEVCU117_RS07765 or SEVCU117_RS05805 or SEVCU117_RS06815

45. Isohexadecanoyl-lipoteichoic acid synthesis n=24 unlinked D-alanine substituted (TECA3SI16)
   24 D-alanine + 24 ATP + Isohexadecanoyllipoteichoic acid (n=24), linked, unsubstituted => 24 AMP + 24 H2O + Isohexadecanoyllipoteichoic acid (n=24), linked, D-alanine substituted + 24 Diphosphate  (cytosol)
   Genes: SEVCU117_RS10210

46. isohexadecanoyl-lipoteichoic acid synthesis (n=24), linked, N-acetylglucosamine substituted (TECA5SI16), EC 2.7.8.-
   Isohexadecanoyllipoteichoic acid (n=24), linked, unsubstituted + 24 UDP-N-acetyl-alpha-D-glucosamine(2-) <=> 24 H+ + Isohexadecanoyllipoteichoic acid (n=24), linked, N-acetyl-D-glucosamine + 24 UDP  (cytosol)
   Genes: SEVCU117_RS10895

47. Myristoyl-UDP-glucosyltransferase monoglucosyl (MUDPMGT)
   1,2-Diacyl-sn-glycerol (ditetradecanoyl, n-C14:0) + UDPglucose <=> H+ + Monoglucosyl-1,2 dimyristoylglycerol + UDP  (cytosol)
   Genes: SEVCU117_RS09925

48. Myristoyl-UDP-glucosyltransferase diglucosyl (MUDPDGT)
   Monoglucosyl-1,2 dimyristoylglycerol + UDPglucose <=> Diglucosyl-1,2 dimyristoylglycerol + H+ + UDP  (cytosol)
   Genes: SEVCU117_RS09925

49. myristoyl-lipoteichoic acid synthesis (n=24), linked, unsubstituted (TECA1S140), EC 2.7.8.12
   24 CDPglycerol + Diglucosyl-1,2 dimyristoylglycerol <=> 24 CMP + 24 H+ + Myristoyllipoteichoic acid (n=24), linked, unsubstituted  (cytosol)
   Genes: SEVCU117_RS01795 or SEVCU117_RS0111535

50. Myristoyl-lipoteichoic acid synthesis n=24 linked glucose substituted (TECA2S140)
   Myristoyllipoteichoic acid (n=24), linked, unsubstituted + 24 UDPglucose <=> 24 H+ + Myristoyllipoteichoic acid (n=24), linked, glucose substituted + 24 UDP  (cytosol)
   Genes: SEVCU117_RS07765 or SEVCU117_RS06815 or SEVCU117_RS05805 or SEVCU117_RS11165 or SEVCU117_RS06110

51. Myristoyl-lipoteichoic acid synthesis n=24 unlinked D-alanine substituted (TECA3S140)
   24 D-alanine + 24 ATP + Myristoyllipoteichoic acid (n=24), linked, unsubstituted => 24 AMP + 24 H2O + Myristoyllipoteichoic acid (n=24), linked, D-alanine substituted + 24 Diphosphate  (cytosol)
   Genes: SEVCU117_RS10210

52. myristoyl-lipoteichoic acid synthesis (n=24), linked, N-acetylglucosamine substituted (TECA5S140), EC 2.7.8.-
   Myristoyllipoteichoic acid (n=24), linked, unsubstituted + 24 UDP-N-acetyl-alpha-D-glucosamine(2-) <=> 24 H+ + Myristoyllipoteichoic acid (n=24), linked, N-acetyl-D-glucosamine + 24 UDP  (cytosol)
   Genes: SEVCU117_RS10895

53. phosphoglucosamine mutase (PGAMT), EC 5.4.2.10
   D-Glucosamine 1-phosphate <=> D-Glucosamine 6-phosphate  (cytosol)
   Genes: 904335.3.1250_3.peg or 904335.3.1938_3.peg

54. Palmitoyl-UDP-glucosyltransferase monoglucosyl (PUDPMGT)
   1,2-Diacyl-sn-glycerol (dihexadecanoyl, n-C16:0) + UDPglucose <=> H+ + Monoglucosyl-1,2 dipalmitoylglycerol + UDP  (cytosol)
   Genes: SEVCU117_RS09925

55. Palmitoyl-UDP-glucosyltransferase diglucosyl (PUDPDGT)
   Monoglucosyl-1,2 dipalmitoylglycerol + UDPglucose <=> Diglucosyl-1,2 dipalmitoylglycerol + H+ + UDP  (cytosol)
   Genes: SEVCU117_RS09925

56. palmitoyl-lipoteichoic acid synthesis (n=24), linked, unsubstituted (TECA1S160), EC 2.7.8.12
   24 CDPglycerol + Diglucosyl-1,2 dipalmitoylglycerol <=> 24 CMP + 24 H+ + Palmitoyllipoteichoic acid (n=24), linked, unsubstituted  (cytosol)
   Genes: SEVCU117_RS0111535 or SEVCU117_RS01795

57. Palmitoyl-lipoteichoic acid synthesis n=24 linked glucose substituted (TECA2S160)
   Palmitoyllipoteichoic acid (n=24), linked, unsubstituted + 24 UDPglucose <=> 24 H+ + Palmitoyllipoteichoic acid (n=24), linked, glucose substituted + 24 UDP  (cytosol)
   Genes: SEVCU117_RS05805 or SEVCU117_RS06815 or SEVCU117_RS07765 or SEVCU117_RS11165 or SEVCU117_RS06110

58. Palmitoyl-lipoteichoic acid synthesis n=24 unlinked D-alanine substituted (TECA3S160)
   24 D-alanine + 24 ATP + Palmitoyllipoteichoic acid (n=24), linked, unsubstituted => 24 AMP + 24 H2O + Palmitoyllipoteichoic acid (n=24), linked, D-alanine substituted + 24 Diphosphate  (cytosol)
   Genes: SEVCU117_RS10210

59. palmitoyl-lipoteichoic acid synthesis (n=24), linked, N-acetylglucosamine substituted (TECA5S160), EC 2.7.8.-
   Palmitoyllipoteichoic acid (n=24), linked, unsubstituted + 24 UDP-N-acetyl-alpha-D-glucosamine(2-) <=> 24 H+ + Palmitoyllipoteichoic acid (n=24), linked, N-acetyl-D-glucosamine + 24 UDP  (cytosol)
   Genes: SEVCU117_RS10895

60. Stearoyl-glycerol-3-phosphate O-acyltransferase (SGAT)
   Glycerol 3-phosphate + Stearoyl-CoA (n-C18:0CoA) => 1-octadecanoyl-sn-glycerol 3-phosphate + CoA  (cytosol)
   Genes: plsY or (SEVCU117_RS06665 and SEVCU117_RS02645)

61. Stearoyl-UDP-glucosyltransferase monoglucosyl (SUDPMGT)
   1,2-Diacyl-sn-glycerol (dioctadecanoyl, n-C18:0) + UDPglucose => H+ + Monoglucosyl-1,2 distearoylglycerol + UDP  (cytosol)
   Genes: SEVCU117_RS09925

62. Stearoyl-UDP-glucosyltransferase diglucosyl (SUDPDGT)
   Monoglucosyl-1,2 distearoylglycerol + UDPglucose => Diglucosyl-1,2 distearoylglycerol + H+ + UDP  (cytosol)
   Genes: SEVCU117_RS09925

63. stearoyl-lipoteichoic acid synthesis (n=24), linked, unsubstituted (TECA1S180), EC 2.7.8.12
   24 CDPglycerol + Diglucosyl-1,2 distearoylglycerol <=> 24 CMP + 24 H+ + Stearoyllipoteichoic acid (n=24), linked, unsubstituted  (cytosol)
   Genes: SEVCU117_RS0111535 or SEVCU117_RS01795

64. Stearoyl-lipoteichoic acsd synthesis n=24 linked glucose substituted (TECA2S180)
   Stearoyllipoteichoic acid (n=24), linked, unsubstituted + 24 UDPglucose <=> 24 H+ + Stearoyllipoteichoic acid (n=24), linked, glucose substituted + 24 UDP  (cytosol)
   Genes: SEVCU117_RS07765 or SEVCU117_RS05805 or SEVCU117_RS06815 or SEVCU117_RS11165 or SEVCU117_RS06110

65. Stearoyl-lipoteichoic acid synthesis n=24 unlinked D-alanine substituted (TECA3S180)
   24 D-alanine + 24 ATP + Stearoyllipoteichoic acid (n=24), linked, unsubstituted => 24 AMP + 24 H2O + 24 Diphosphate + Stearoyllipoteichoic acid (n=24), linked, D-alanine substituted  (cytosol)
   Genes: SEVCU117_RS10210

66. stearoyl-lipoteichoic acid synthesis (n=24), linked, N-acetylglucosamine substituted (TECA5S180), EC 2.7.8.-
   Stearoyllipoteichoic acid (n=24), linked, unsubstituted + 24 UDP-N-acetyl-alpha-D-glucosamine(2-) <=> 24 H+ + Stearoyllipoteichoic acid (n=24), linked, N-acetyl-D-glucosamine + 24 UDP  (cytosol)
   Genes: SEVCU117_RS10895

67. Tetradecanoyl-CoA(myristoyl)-glycerol-3-phosphate O-acyltransferase (TDG3PACT)
   Glycerol 3-phosphate + Tetradecanoyl-CoA (n-C14:0CoA) <=> 1-tetradecanoyl-sn-glycerol 3-phosphate + CoA  (cytosol)
   Genes: plsY or (SEVCU117_RS06665 and SEVCU117_RS02645)

68. anteisopentadecanoyl-lipoteichoic acid synthesis (n=24), linked, unsubstituted (TECA1SAI15), EC 2.7.8.12
   24 CDPglycerol + Diglucosyl-1,2 dianteisopentadecanoylglycerol <=> Anteisopentadecanoyllipoteichoic acid (n=24), linked, unsubstituted + 24 CMP + 24 H+  (cytosol)
   Genes: SEVCU117_RS01795 or SEVCU117_RS0111535

69. Anteisopentadecanoyl-lipoteichoic acid synthesis n=24 linked glucose substituted (TECA2SAI15)
   Anteisopentadecanoyllipoteichoic acid (n=24), linked, unsubstituted + 24 UDPglucose <=> Anteisopentadecanoyllipoteichoic acid (n=24), linked, glucose substituted + 24 H+ + 24 UDP  (cytosol)
   Genes: SEVCU117_RS05805 or SEVCU117_RS06815 or SEVCU117_RS07765 or SEVCU117_RS06110 or SEVCU117_RS11165

70. Anteisopentadecanoyl-lipoteichoic acid synthesis n=24 unlinked D-alanine substituted (TECA3SAI15)
   Anteisopentadecanoyllipoteichoic acid (n=24), linked, unsubstituted + 24 D-alanine + 24 ATP => Anteisopentadecanoyllipoteichoic acid (n=24), linked, D-alanine substituted + 24 AMP + 24 H2O + 24 Diphosphate  (cytosol)
   Genes: SEVCU117_RS10210

71. anteisopentadecanoyl-lipoteichoic acid synthesis (n=24), linked, N-acetylglucosamine substituted (TECA5SAI15), EC 2.7.8.-
   Anteisopentadecanoyllipoteichoic acid (n=24), linked, unsubstituted + 24 UDP-N-acetyl-alpha-D-glucosamine(2-) <=> Anteisopentadecanoyllipoteichoic acid (n=24), linked, N-acetyl-D-glucosamine + 24 H+ + 24 UDP  (cytosol)
   Genes: SEVCU117_RS10895

72. anteisoheptadecanoyl-lipoteichoic acid synthesis (n=24), linked, unsubstituted (TECA1SAI17), EC 2.7.8.12
   24 CDPglycerol + Diglucosyl-1,2 dianteisoheptadecanoylglycerol <=> Anteisoheptadecanoyllipoteichoic acid (n=24), linked, unsubstituted + 24 CMP + 24 H+  (cytosol)
   Genes: SEVCU117_RS0111535 or SEVCU117_RS01795

73. Anteisoheptadecanoyl-lipoteichoic acid synthesis n=24 linked glucose substituted (TECA2SAI17)
   Anteisoheptadecanoyllipoteichoic acid (n=24), linked, unsubstituted + 24 UDPglucose <=> Anteisoheptadecanoyllipoteichoic acid (n=24), linked, glucose substituted + 24 H+ + 24 UDP  (cytosol)
   Genes: SEVCU117_RS07765 or SEVCU117_RS05805 or SEVCU117_RS06815 or SEVCU117_RS06110 or SEVCU117_RS11165

74. Anteisoheptadecanoyl-lipoteichoic acid synthesis n=24 unlinked D-alanine substituted (TECA3SAI17)
   Anteisoheptadecanoyllipoteichoic acid (n=24), linked, unsubstituted + 24 D-alanine + 24 ATP => Anteisoheptadecanoyllipoteichoic acid (n=24), linked, D-alanine substituted + 24 AMP + 24 H2O + 24 Diphosphate  (cytosol)
   Genes: SEVCU117_RS10210

75. anteisoheptadecanoyl-lipoteichoic acid synthesis (n=24), linked, N-acetylglucosamine substituted (TECA5SAI17), EC 2.7.8.-
   Anteisoheptadecanoyllipoteichoic acid (n=24), linked, unsubstituted + 24 UDP-N-acetyl-alpha-D-glucosamine(2-) <=> Anteisoheptadecanoyllipoteichoic acid (n=24), linked, N-acetyl-D-glucosamine + 24 H+ + 24 UDP  (cytosol)
   Genes: SEVCU117_RS10895

76. UDP-N-acetylenolpyruvoylglucosamine reductase (UAPGR), EC 1.1.1.158
   H+ + NADPH + UDP-N-acetyl-3-O-(1-carboxyvinyl)-D-glucosamine => NADP+ + UDP-N-acetylmuramate  (cytosol)
   Genes: SEVCU117_RS10940 or murB

77. UDP-N-acetylmuramoyl-L-alanine synthetase (UAMAS), EC 6.3.2.8
   L-alanine + ATP + UDP-N-acetylmuramate => ADP + H+ + phosphate + UDP-N-acetylmuramoyl-L-alanine  (cytosol)
   Genes: (SEVCU117_RS04585 or WP_002457090.1) or WP_002486132.1

78. UDP-N-acetylmuramoyl-L-alanyl-D-glutamate synthetase (UAMAGS), EC 6.3.2.9
   ATP + D-Glutamate + UDP-N-acetylmuramoyl-L-alanine => ADP + H+ + phosphate + UDP-N-acetylmuramoyl-L-alanyl-D-glutamate  (cytosol)
   Genes: WP_002486280.1 or SEVCU117_RS02415

79. UDP-N-acetylmuramoyl-L-alanyl-D-glutamate:L-lysine ligase (AMAGLL)
   ATP + L-lysine + UDP-N-acetylmuramoyl-L-alanyl-D-glutamate <=> ADP + H+ + phosphate + UDP-N-acetylmuramoyl-L-alanyl-alpha-D-glutamyl-L-lysine  (cytosol)
   Genes: EQW00_RS06500 or SEVCU117_RS03480

80. UDP-N-acetylmuramoyl-L-alanyl-D-glutamyl-meso-2,6-diaminopimelate synthetase (UAAGDS), EC 6.3.2.13
   meso-2,6-Diaminoheptanedioate + ATP + UDP-N-acetylmuramoyl-L-alanyl-D-glutamate => ADP + H+ + phosphate + UDP-N-acetylmuramoyl-L-alanyl-D-gamma-glutamyl-meso-2,6-diaminopimelate  (cytosol)

81. UDP-N-acetylmuramoyl-L-alanyl-D-glutamyl-meso-2,6-diaminopimeloyl-D-alanyl-D-alanine synthetase (UGMDDS), EC 6.3.2.15
   D-Alanyl-D-alanine + ATP + UDP-N-acetylmuramoyl-L-alanyl-D-gamma-glutamyl-meso-2,6-diaminopimelate => ADP + H+ + phosphate + UDP-N-acetylmuramoyl-L-alanyl-D-glutamyl-meso-2,6-diaminopimeloyl-D-alanyl-D-alanine  (cytosol)
   Genes: EQW00_RS04300

82. Undecaprenyl diphosphate synthase (UDCPDPS), EC 2.5.1.31
   Farnesyl diphosphate + 8 Isopentenyl diphosphate => 8 Diphosphate + Undecaprenyl diphosphate  (cytosol)
   Genes: SEVCU117_RS06200

83. URFGTT, EC 2.1.1.-
   2-Octaprenyl-6-methoxy-1,4-benzoquinone + S-Adenosyl-L-methionine => 2-Octaprenyl-3-methyl-6-methoxy-1,4-benzoquinone + S-Adenosyl-L-homocysteine + H+  (cytosol)
   Genes: 904335.3.2066_13.peg

Genes: SEVCU117_RS10895, SEVCU117_RS07690, WP_002438698.1, SEVCU117_RS10195, SEVCU117_RS10205, dltC, SEVCU117_RS10210, SEVCU117_RS10200, EQW00_RS06500, SEVCU117_RS03480, SEVCU117_RS02410, WP_002446226.1, SEVCU117_RS01795, SEVCU117_RS0111535, SEVCU117_RS05160, SEVCU117_RS00280, WP_002440416.1, 904335.3.181_5_4.peg, SEVCU117_RS06445, plsY, SEVCU117_RS06665, SEVCU117_RS02645, SEVCU117_RS09925, SEVCU117_RS01110, SEVCU117_RS04555, 904335.3.1250_3.peg, 904335.3.1938_3.peg, SEVCU117_RS07765, SEVCU117_RS05805, SEVCU117_RS06815, SEVCU117_RS11165, SEVCU117_RS06110, SEVCU117_RS00470, SEVCU117_RS05165, SEVCU117_RS02095, SEVCU117_RS00465, SEVCU117_RS05170, SEVCU117_RS04165, EQW00_RS07115, WP_002486280.1, SEVCU117_RS02415, SEVCU117_RS04585, WP_002457090.1, WP_002486132.1, SEVCU117_RS10940, murB, EQW00_RS10365, SEVCU117_RS04040, SEVCU117_RS06200, EQW00_RS04300, 904335.3.2066_13.peg